Starch and sucrose metabolism in an organism or community that the file does not name
Subsystem of SRR9220012.asm1 (Gibbons-Lab/2021_microbiome_course_data), a genome-scale metabolic model of an organism or community that the file does not name. It holds 13 reactions and 13 genes.
The model file names no subsystems; reactions are grouped by the subsystem or pathway that their identifiers have in BiGG, VMH, KEGG or MetaCyc, so a group may be only a fragment of its pathway.

reaction | equation | compartment | EC | gene rule | PMID
6PHBG_2 | Cellobiose 6 phosphate C12H21O14P + H2O => D-Glucose 6-phosphate + D-Glucose + 2 H+ | cytosol | - | k141_20_58 or k141_42_236 | -
Beta-fructofuranosidase | H2O + Alpha,alpha'-Trehalose 6-phosphate <=> D-Fructose + D-Glucose 6-phosphate | cytosol | - | k141_10_18 | -
Maltose 6  phosphate glucosidase | H2O + Maltose 6'-phosphate <=> D-Glucose 6-phosphate + D-Glucose | cytosol | 3.2.1.122 | k141_10_18 or k141_20_58 | -
Beta-glucosidase | Cellobiose + H2O <=> 2 D-Glucose | cytosol | 3.2.1.21, 3.2.1.74 | k141_20_259 or k141_59_118 | -
Glycogen synthase  ADPGlc   4 units | 4 ADPglucose => 4 ADP + Glycogen 4 units linear glucan + 4 H+ | cytosol | - | k141_26_104 | -
1 4 alpha glucan branching enzyme  glyg4n   bglyg4n | Glycogen 4 units linear glucan => Branching glycogen 4 units | cytosol | - | k141_26_101 | -
Glycogen phosphorylase  4 units | Branching glycogen 4 units + 4 Phosphate => 4 D-Glucose 1-phosphate | cytosol | - | k141_26_105 | -
Glycogen debranching enzyme  bglyg4n   glyg4n | Branching glycogen 4 units => Glycogen 4 units linear glucan | cytosol | - | k141_26_102 | -
Glycogen phosphorylase  4 units | Glycogen 4 units linear glucan + 4 Phosphate => 4 D-Glucose 1-phosphate | cytosol | - | k141_26_105 | -
Isoamylase | Branching glycogen 4 units + H2O => Maltotetraose | cytosol | - | k141_26_102 | -
Alpha glucosidase | H2O + Maltose => 2 D-Glucose | cytosol | 3.2.1.20 | k141_0_8 or k141_16_9 | -
MNXR86162 | Maltose + Phosphate => H2O + Maltose 6'-phosphate | cytosol | - | k141_54_38 | -
PGMT_2 | Beta D Glucose 1 phosphate => D-Glucose 6-phosphate | cytosol | - | k141_10_51 | -